Vitamins and Cofactor Biosynthesis in Corynebacterium jeddahense JCB
Subsystem of EMBL GEMs Corynebacterium jeddahense JCB, a genome-scale metabolic model of Corynebacterium jeddahense JCB. It holds 3 reactions and 3 genes.
The model file names no subsystems; reactions are grouped by the subsystem or pathway that their identifiers have in BiGG, VMH, KEGG or MetaCyc, so a group may be only a fragment of its pathway.

1. Acyl Carrier Protein Synthase (ACPS), EC 3.6.1.-
   CoA + H2O -> 2 H+ + Pantetheine 4'-phosphate + Adenosine 3',5'-bisphosphate  (cytosol)
   Genes: WP_052333841.1

2. 2C-methyl-D-erythritol 2,4 cyclodiphosphate dehydratase (MECDPDH4)
   2-C-methyl-D-erythritol 2,4-cyclodiphosphate + H+ + Ferredoxin (reduced form 4:2) -> 1-hydroxy-2-methyl-2-(E)-butenyl 4-diphosphate + H2O + Ferredoxin (oxidized form 4:2)  (cytosol)
   Genes: WP_042405160.1

3. Phosphopantothenate-cysteine ligase (PPNCL), EC 6.3.2.5
   D-4'-Phosphopantothenate + CTP + L-Cysteine -> N-((R)-4-Phosphopantothenoyl)-L-cysteine + CDP + H+ + Phosphate  (cytosol)
   Genes: WP_042408035.1